One subsystem of Model Exported from COBRA Toolbox (hongzhonglu/yeast_GEM_multi_omics_analysis), a genome-scale metabolic model of Saccharomyces cerevisiae S288C: 254 reactions and 24 genes (part 2 of 2).

reaction | equation | compartment | EC | gene rule | PMID
PE (1-16:1, 2-16:1) diacylglycerol (1-18:0, 2-18:1) acyltransferase, ER membrane | diglyceride (1-18:0, 2-18:1) + phosphatidylethanolamine (1-16:1, 2-16:1) <-> triglyceride (1-18:0, 2-18:1, 3-16:1) + 1-acylglycerophosphoethanolamine (16:1) | cytoplasm | - | LRO1 | -
PE (1-18:0, 2-16:1) diacylglycerol (1-18:0, 2-18:1) acyltransferase, ER membrane | diglyceride (1-18:0, 2-18:1) + phosphatidylethanolamine (1-18:0, 2-16:1) <-> triglyceride (1-18:0, 2-18:1, 3-16:1) + 1-acylglycerophosphoethanolamine (18:0) | cytoplasm | - | LRO1 | -
PE (1-18:1, 2-16:1) diacylglycerol (1-18:0, 2-18:1) acyltransferase, ER membrane | diglyceride (1-18:0, 2-18:1) + phosphatidylethanolamine (1-18:1, 2-16:1) <-> triglyceride (1-18:0, 2-18:1, 3-16:1) + 1-acylglycerophosphoethanolamine (18:1) | cytoplasm | - | LRO1 | -
PC (1-16:0, 2-16:1) diacylglycerol (1-18:0, 2-18:1) acyltransferase, ER membrane | diglyceride (1-18:0, 2-18:1) + phosphatidylcholine (1-16:0, 2-16:1) <-> triglyceride (1-18:0, 2-18:1, 3-16:1) + 1-acylglycerophosphocholine (16:0) | cytoplasm | - | LRO1 | -
PC (1-16:1, 2-16:1) diacylglycerol (1-18:0, 2-18:1) acyltransferase, ER membrane | diglyceride (1-18:0, 2-18:1) + phosphatidylcholine (1-16:1, 2-16:1) <-> triglyceride (1-18:0, 2-18:1, 3-16:1) + 1-acylglycerophosphocholine (16:1) | cytoplasm | - | LRO1 | -
PC (1-18:1, 2-16:1) diacylglycerol (1-18:0, 2-18:1) acyltransferase, ER membrane | diglyceride (1-18:0, 2-18:1) + phosphatidylcholine (1-18:1, 2-16:1) <-> triglyceride (1-18:0, 2-18:1, 3-16:1) + 1-acylglycerophosphocholine (18:1) | cytoplasm | - | LRO1 | -
PC (1-18:1, 2-18:1) diacylglycerol (1-18:0, 2-18:1) acyltransferase, ER membrane | diglyceride (1-18:0, 2-18:1) + phosphatidylcholine (1-18:1, 2-18:1) <-> triglyceride (1-18:0, 2-18:1, 3-18:1) + 1-acylglycerophosphocholine (18:1) | cytoplasm | - | LRO1 | -
PE (1-16:0, 2-18:1) diacylglycerol (1-18:0, 2-18:1) acyltransferase, ER membrane | diglyceride (1-18:0, 2-18:1) + phosphatidylethanolamine (1-16:0, 2-18:1) <-> triglyceride (1-18:0, 2-18:1, 3-18:1) + 1-acylglycerophosphoethanolamine (16:0) | cytoplasm | - | LRO1 | -
PE (1-16:1, 2-18:1) diacylglycerol (1-18:0, 2-18:1) acyltransferase, ER membrane | diglyceride (1-18:0, 2-18:1) + phosphatidylethanolamine (1-16:1, 2-18:1) <-> triglyceride (1-18:0, 2-18:1, 3-18:1) + 1-acylglycerophosphoethanolamine (16:1) | cytoplasm | - | LRO1 | -
PE (1-18:0, 2-18:1) diacylglycerol (1-18:0, 2-18:1) acyltransferase, ER membrane | diglyceride (1-18:0, 2-18:1) + phosphatidylethanolamine (1-18:0, 2-18:1) <-> triglyceride (1-18:0, 2-18:1, 3-18:1) + 1-acylglycerophosphoethanolamine (18:0) | cytoplasm | - | LRO1 | -
PE (1-18:1, 2-18:1) diacylglycerol (1-18:0, 2-18:1) acyltransferase, ER membrane | diglyceride (1-18:0, 2-18:1) + phosphatidylethanolamine (1-18:1, 2-18:1) <-> triglyceride (1-18:0, 2-18:1, 3-18:1) + 1-acylglycerophosphoethanolamine (18:1) | cytoplasm | - | LRO1 | -
PC (1-16:0, 2-18:1) diacylglycerol (1-18:0, 2-18:1) acyltransferase, ER membrane | diglyceride (1-18:0, 2-18:1) + phosphatidylcholine (1-16:0, 2-18:1) <-> triglyceride (1-18:0, 2-18:1, 3-18:1) + 1-acylglycerophosphocholine (16:0) | cytoplasm | - | LRO1 | -
PC (1-16:1, 2-18:1) diacylglycerol (1-18:0, 2-18:1) acyltransferase, ER membrane | diglyceride (1-18:0, 2-18:1) + phosphatidylcholine (1-16:1, 2-18:1) <-> triglyceride (1-18:0, 2-18:1, 3-18:1) + 1-acylglycerophosphocholine (16:1) | cytoplasm | - | LRO1 | -
PC (1-18:0, 2-18:1) diacylglycerol (1-18:0, 2-18:1) acyltransferase, ER membrane | diglyceride (1-18:0, 2-18:1) + phosphatidylcholine (1-18:0, 2-18:1) <-> triglyceride (1-18:0, 2-18:1, 3-18:1) + 1-acylglycerophosphocholine (18:0) | cytoplasm | - | LRO1 | -
PC (1-18:0, 2-16:1) diacylglycerol (1-18:1, 2-18:1) acyltransferase, ER membrane | diglyceride (1-18:1, 2-18:1) + phosphatidylcholine (1-18:0, 2-16:1) <-> triglyceride (1-18:1, 2-18:1, 3-16:1) + 1-acylglycerophosphocholine (18:0) | cytoplasm | - | LRO1 | -
PE (1-16:0, 2-16:1) diacylglycerol (1-18:1, 2-18:1) acyltransferase, ER membrane | diglyceride (1-18:1, 2-18:1) + phosphatidylethanolamine (1-16:0, 2-16:1) <-> triglyceride (1-18:1, 2-18:1, 3-16:1) + 1-acylglycerophosphoethanolamine (16:0) | cytoplasm | - | LRO1 | -
PE (1-16:1, 2-16:1) diacylglycerol (1-18:1, 2-18:1) acyltransferase, ER membrane | diglyceride (1-18:1, 2-18:1) + phosphatidylethanolamine (1-16:1, 2-16:1) <-> triglyceride (1-18:1, 2-18:1, 3-16:1) + 1-acylglycerophosphoethanolamine (16:1) | cytoplasm | - | LRO1 | -
PE (1-18:0, 2-16:1) diacylglycerol (1-18:1, 2-18:1) acyltransferase, ER membrane | diglyceride (1-18:1, 2-18:1) + phosphatidylethanolamine (1-18:0, 2-16:1) <-> triglyceride (1-18:1, 2-18:1, 3-16:1) + 1-acylglycerophosphoethanolamine (18:0) | cytoplasm | - | LRO1 | -
PE (1-18:1, 2-16:1) diacylglycerol (1-18:1, 2-18:1) acyltransferase, ER membrane | diglyceride (1-18:1, 2-18:1) + phosphatidylethanolamine (1-18:1, 2-16:1) <-> triglyceride (1-18:1, 2-18:1, 3-16:1) + 1-acylglycerophosphoethanolamine (18:1) | cytoplasm | - | LRO1 | -
PC (1-16:0, 2-16:1) diacylglycerol (1-18:1, 2-18:1) acyltransferase, ER membrane | diglyceride (1-18:1, 2-18:1) + phosphatidylcholine (1-16:0, 2-16:1) <-> triglyceride (1-18:1, 2-18:1, 3-16:1) + 1-acylglycerophosphocholine (16:0) | cytoplasm | - | LRO1 | -
PC (1-16:1, 2-16:1) diacylglycerol (1-18:1, 2-18:1) acyltransferase, ER membrane | diglyceride (1-18:1, 2-18:1) + phosphatidylcholine (1-16:1, 2-16:1) <-> triglyceride (1-18:1, 2-18:1, 3-16:1) + 1-acylglycerophosphocholine (16:1) | cytoplasm | - | LRO1 | -
PC (1-18:1, 2-16:1) diacylglycerol (1-18:1, 2-18:1) acyltransferase, ER membrane | diglyceride (1-18:1, 2-18:1) + phosphatidylcholine (1-18:1, 2-16:1) <-> triglyceride (1-18:1, 2-18:1, 3-16:1) + 1-acylglycerophosphocholine (18:1) | cytoplasm | - | LRO1 | -
PC (1-18:1, 2-18:1) diacylglycerol (1-18:1, 2-18:1) acyltransferase, ER membrane | diglyceride (1-18:1, 2-18:1) + phosphatidylcholine (1-18:1, 2-18:1) <-> triglyceride (1-18:1, 2-18:1, 3-18:1) + 1-acylglycerophosphocholine (18:1) | cytoplasm | - | LRO1 | -
PE (1-16:0, 2-18:1) diacylglycerol (1-18:1, 2-18:1) acyltransferase, ER membrane | diglyceride (1-18:1, 2-18:1) + phosphatidylethanolamine (1-16:0, 2-18:1) <-> triglyceride (1-18:1, 2-18:1, 3-18:1) + 1-acylglycerophosphoethanolamine (16:0) | cytoplasm | - | LRO1 | -
PE (1-16:1, 2-18:1) diacylglycerol (1-18:1, 2-18:1) acyltransferase, ER membrane | diglyceride (1-18:1, 2-18:1) + phosphatidylethanolamine (1-16:1, 2-18:1) <-> triglyceride (1-18:1, 2-18:1, 3-18:1) + 1-acylglycerophosphoethanolamine (16:1) | cytoplasm | - | LRO1 | -
PE (1-18:0, 2-18:1) diacylglycerol (1-18:1, 2-18:1) acyltransferase, ER membrane | diglyceride (1-18:1, 2-18:1) + phosphatidylethanolamine (1-18:0, 2-18:1) <-> triglyceride (1-18:1, 2-18:1, 3-18:1) + 1-acylglycerophosphoethanolamine (18:0) | cytoplasm | - | LRO1 | -
PE (1-18:1, 2-18:1) diacylglycerol (1-18:1, 2-18:1) acyltransferase, ER membrane | diglyceride (1-18:1, 2-18:1) + phosphatidylethanolamine (1-18:1, 2-18:1) <-> triglyceride (1-18:1, 2-18:1, 3-18:1) + 1-acylglycerophosphoethanolamine (18:1) | cytoplasm | - | LRO1 | -
PC (1-16:0, 2-18:1) diacylglycerol (1-18:1, 2-18:1) acyltransferase, ER membrane | diglyceride (1-18:1, 2-18:1) + phosphatidylcholine (1-16:0, 2-18:1) <-> triglyceride (1-18:1, 2-18:1, 3-18:1) + 1-acylglycerophosphocholine (16:0) | cytoplasm | - | LRO1 | -
PC (1-16:1, 2-18:1) diacylglycerol (1-18:1, 2-18:1) acyltransferase, ER membrane | diglyceride (1-18:1, 2-18:1) + phosphatidylcholine (1-16:1, 2-18:1) <-> triglyceride (1-18:1, 2-18:1, 3-18:1) + 1-acylglycerophosphocholine (16:1) | cytoplasm | - | LRO1 | -
PC (1-18:0, 2-18:1) diacylglycerol (1-18:1, 2-18:1) acyltransferase, ER membrane | diglyceride (1-18:1, 2-18:1) + phosphatidylcholine (1-18:0, 2-18:1) <-> triglyceride (1-18:1, 2-18:1, 3-18:1) + 1-acylglycerophosphocholine (18:0) | cytoplasm | - | LRO1 | -
lysoPA phosphatase (16:0), cytoplasm | H2O + 1-acyl-sn-glycerol 3-phosphate (16:0) -> 2 H+ + phosphate + 1-monoglyceride (16:0) | cytoplasm | - | PHM8 | -
lysoPA phosphatase (16:1), cytoplasm | H2O + 1-acyl-sn-glycerol 3-phosphate (16:1) -> 2 H+ + phosphate + 1-monoglyceride (16:1) | cytoplasm | - | PHM8 | -
lysoPA phosphatase (18:0), cytoplasm | H2O + 1-acyl-sn-glycerol 3-phosphate (18:0) -> 2 H+ + phosphate + 1-monoglyceride (18:0) | cytoplasm | - | PHM8 | -
lysoPA phosphatase (18:1), cytoplasm | H2O + 1-acyl-sn-glycerol 3-phosphate (18:1) -> 2 H+ + phosphate + 1-monoglyceride (18:1) | cytoplasm | - | PHM8 | -
lysoPA phosphatase (16:0), vacuolar membrane | H2O + 1-acyl-sn-glycerol 3-phosphate (16:0) -> phosphate + 2 H+ + 1-monoglyceride (16:0) | cytoplasm | - | DPP1 | -
lysoPA phosphatase (16:1), vacuolar membrane | H2O + 1-acyl-sn-glycerol 3-phosphate (16:1) -> phosphate + 2 H+ + 1-monoglyceride (16:1) | cytoplasm | - | DPP1 | -
lysoPA phosphatase (18:0), vacuolar membrane | H2O + 1-acyl-sn-glycerol 3-phosphate (18:0) -> phosphate + 2 H+ + 1-monoglyceride (18:0) | cytoplasm | - | DPP1 | -
lysoPA phosphatase (18:1), vacuolar membrane | H2O + 1-acyl-sn-glycerol 3-phosphate (18:1) -> phosphate + 2 H+ + 1-monoglyceride (18:1) | cytoplasm | - | DPP1 | -
lysoPA phosphatase (16:0), Golgi membrane | H2O + 1-acyl-sn-glycerol 3-phosphate (16:0) -> phosphate + 2 H+ + 1-monoglyceride (16:0) | cytoplasm | - | LPP1 | -
lysoPA phosphatase (16:1), Golgi membrane | H2O + 1-acyl-sn-glycerol 3-phosphate (16:1) -> phosphate + 2 H+ + 1-monoglyceride (16:1) | cytoplasm | - | LPP1 | -
lysoPA phosphatase (18:0), Golgi membrane | H2O + 1-acyl-sn-glycerol 3-phosphate (18:0) -> phosphate + 2 H+ + 1-monoglyceride (18:0) | cytoplasm | - | LPP1 | -
lysoPA phosphatase (18:1), Golgi membrane | H2O + 1-acyl-sn-glycerol 3-phosphate (18:1) -> phosphate + 2 H+ + 1-monoglyceride (18:1) | cytoplasm | - | LPP1 | -
TAG lipase (1-16:0, 2-16:1, 3-16:0), lipid particle | triglyceride (1-16:0, 2-16:1, 3-16:0) + H2O -> H+ + palmitate + diglyceride (1-16:0, 2-16:1) | cytoplasm | - | LDH1 or TGL4 or TGL3 or TGL5 or ATG15 | -
DAG lipase (1-16:0, 2-16:1), lipid particle | diglyceride (1-16:0, 2-16:1) + H2O -> H+ + palmitoleate + 1-monoglyceride (16:0) | cytoplasm | - | TGL3 | -
MAG lipase (1-16:0), lipid particle | H2O + 1-monoglyceride (16:0) -> H+ + palmitate + glycerol | cytoplasm | - | YJU3 | -
TAG lipase (1-16:0, 2-16:1, 3-16:1), lipid particle | triglyceride (1-16:0, 2-16:1, 3-16:1) + H2O -> H+ + palmitoleate + diglyceride (1-16:0, 2-16:1) | cytoplasm | - | LDH1 or TGL4 or TGL3 or TGL5 | -
TAG lipase (1-16:0, 2-16:1, 3-18:0), lipid particle | triglyceride (1-16:0, 2-16:1, 3-18:0) + H2O -> H+ + stearate + diglyceride (1-16:0, 2-16:1) | cytoplasm | - | LDH1 or TGL4 or TGL3 or TGL5 | -
TAG lipase (1-16:0, 2-16:1, 3-18:1), lipid particle | triglyceride (1-16:0, 2-16:1, 3-18:1) + H2O -> H+ + oleate + diglyceride (1-16:0, 2-16:1) | cytoplasm | - | LDH1 or TGL4 or TGL3 or TGL5 | -
TAG lipase (1-16:1, 2-16:1, 3-16:1), lipid particle | triglyceride (1-16:1, 2-16:1, 3-16:1) + H2O -> H+ + palmitoleate + diglyceride (1-16:1, 2-16:1) | cytoplasm | - | LDH1 or TGL4 or TGL3 or TGL5 | -
diacylglycerol acyltransferase (1-16:1, 2-16:1, 3-16:0), lipid particle | palmitoyl-CoA + diglyceride (1-16:1, 2-16:1) -> CoA + triglyceride (1-16:1, 2-16:1, 3-16:0) | cytoplasm | - | DGA1 | -
TAG lipase (1-16:1, 2-16:1, 3-16:0), lipid particle | triglyceride (1-16:1, 2-16:1, 3-16:0) + H2O -> H+ + palmitate + diglyceride (1-16:1, 2-16:1) | cytoplasm | - | LDH1 or TGL4 or TGL3 or TGL5 | -
DAG lipase (1-16:1, 2-16:1), lipid particle | diglyceride (1-16:1, 2-16:1) + H2O -> H+ + palmitoleate + 1-monoglyceride (16:1) | cytoplasm | - | ATG15 or TGL3 | -
MAG lipase (1-16:1), lipid particle | H2O + 1-monoglyceride (16:1) -> H+ + palmitoleate + glycerol | cytoplasm | - | YJU3 | -
TAG lipase (1-16:1, 2-16:1, 3-18:0), lipid particle | triglyceride (1-16:1, 2-16:1, 3-18:0) + H2O -> H+ + stearate + diglyceride (1-16:1, 2-16:1) | cytoplasm | - | LDH1 or TGL4 or TGL3 or TGL5 | -
TAG lipase (1-16:1, 2-16:1, 3-18:1), lipid particle | triglyceride (1-16:1, 2-16:1, 3-18:1) + H2O -> H+ + oleate + diglyceride (1-16:1, 2-16:1) | cytoplasm | - | LDH1 or TGL4 or TGL3 or TGL5 | -
TAG lipase (1-18:0, 2-16:1, 3-16:0), lipid particle | triglyceride (1-18:0, 2-16:1, 3-16:0) + H2O -> H+ + palmitate + diglyceride (1-18:0, 2-16:1) | cytoplasm | - | LDH1 or TGL4 or TGL3 or TGL5 | -
DAG lipase (1-18:0, 2-16:1), lipid particle | diglyceride (1-18:0, 2-16:1) + H2O -> H+ + palmitoleate + 1-monoglyceride (18:0) | cytoplasm | - | TGL3 | -
MAG lipase (1-18:0), lipid particle | H2O + 1-monoglyceride (18:0) -> H+ + stearate + glycerol | cytoplasm | - | YJU3 | -
TAG lipase (1-18:0, 2-16:1, 3-16:1), lipid particle | triglyceride (1-18:0, 2-16:1, 3-16:1) + H2O -> H+ + palmitoleate + diglyceride (1-18:0, 2-16:1) | cytoplasm | - | LDH1 or TGL4 or TGL3 or TGL5 | -
TAG lipase (1-18:0, 2-16:1, 3-18:0), lipid particle | triglyceride (1-18:0, 2-16:1, 3-18:0) + H2O -> H+ + stearate + diglyceride (1-18:0, 2-16:1) | cytoplasm | - | LDH1 or TGL4 or TGL3 or TGL5 | -
TAG lipase (1-18:0, 2-16:1, 3-18:1), lipid particle | triglyceride (1-18:0, 2-16:1, 3-18:1) + H2O -> H+ + oleate + diglyceride (1-18:0, 2-16:1) | cytoplasm | - | LDH1 or TGL4 or TGL3 or TGL5 | -
TAG lipase (1-18:1, 2-16:1, 3-16:0), lipid particle | triglyceride (1-18:1, 2-16:1, 3-16:0) + H2O -> H+ + palmitate + diglyceride (1-18:1, 2-16:1) | cytoplasm | - | LDH1 or TGL4 or TGL3 or TGL5 | -
DAG lipase (1-18:1, 2-16:1), lipid particle | diglyceride (1-18:1, 2-16:1) + H2O -> H+ + palmitoleate + 1-monoglyceride (18:1) | cytoplasm | - | TGL3 | -
MAG lipase (1-18:1), lipid particle | H2O + 1-monoglyceride (18:1) -> H+ + oleate + glycerol | cytoplasm | - | YJU3 | -
TAG lipase (1-18:1, 2-16:1, 3-16:1), lipid particle | triglyceride (1-18:1, 2-16:1, 3-16:1) + H2O -> H+ + palmitoleate + diglyceride (1-18:1, 2-16:1) | cytoplasm | - | LDH1 or TGL4 or TGL3 or TGL5 | -
TAG lipase (1-18:1, 2-16:1, 3-18:0), lipid particle | triglyceride (1-18:1, 2-16:1, 3-18:0) + H2O -> H+ + stearate + diglyceride (1-18:1, 2-16:1) | cytoplasm | - | LDH1 or TGL4 or TGL3 or TGL5 | -
TAG lipase (1-18:1, 2-16:1, 3-18:1), lipid particle | triglyceride (1-18:1, 2-16:1, 3-18:1) + H2O -> H+ + oleate + diglyceride (1-18:1, 2-16:1) | cytoplasm | - | LDH1 or TGL4 or TGL3 or TGL5 | -
TAG lipase (1-16:0, 2-18:1, 3-16:0), lipid particle | triglyceride (1-16:0, 2-18:1, 3-16:0) + H2O -> H+ + palmitate + diglyceride (1-16:0, 2-18:1) | cytoplasm | - | LDH1 or TGL4 or TGL3 or TGL5 | -
DAG lipase (1-16:0, 2-18:1), lipid particle | diglyceride (1-16:0, 2-18:1) + H2O -> H+ + oleate + 1-monoglyceride (16:0) | cytoplasm | - | TGL3 | -
TAG lipase (1-16:0, 2-18:1, 3-16:1), lipid particle | triglyceride (1-16:0, 2-18:1, 3-16:1) + H2O -> H+ + palmitoleate + diglyceride (1-16:0, 2-18:1) | cytoplasm | - | LDH1 or TGL4 or TGL3 or TGL5 | -
TAG lipase (1-16:0, 2-18:1, 3-18:0), lipid particle | triglyceride (1-16:0, 2-18:1, 3-18:0) + H2O -> H+ + stearate + diglyceride (1-16:0, 2-18:1) | cytoplasm | - | LDH1 or TGL4 or TGL3 or TGL5 | -
TAG lipase (1-16:0, 2-18:1, 3-18:1), lipid particle | triglyceride (1-16:0, 2-18:1, 3-18:1) + H2O -> H+ + oleate + diglyceride (1-16:0, 2-18:1) | cytoplasm | - | LDH1 or TGL4 or TGL3 or TGL5 | -
TAG lipase (1-16:1, 2-18:1, 3-16:0), lipid particle | triglyceride (1-16:1, 2-18:1, 3-16:0) + H2O -> H+ + palmitate + diglyceride (1-16:1, 2-18:1) | cytoplasm | - | LDH1 or TGL4 or TGL3 or TGL5 | -
DAG lipase (1-16:1, 2-18:1), lipid particle | diglyceride (1-16:1, 2-18:1) + H2O -> H+ + oleate + 1-monoglyceride (16:1) | cytoplasm | - | TGL3 | -
TAG lipase (1-16:1, 2-18:1, 3-16:1), lipid particle | triglyceride (1-16:1, 2-18:1, 3-16:1) + H2O -> H+ + palmitoleate + diglyceride (1-16:1, 2-18:1) | cytoplasm | - | LDH1 or TGL4 or TGL3 or TGL5 | -
TAG lipase (1-16:1, 2-18:1, 3-18:0), lipid particle | triglyceride (1-16:1, 2-18:1, 3-18:0) + H2O -> H+ + stearate + diglyceride (1-16:1, 2-18:1) | cytoplasm | - | LDH1 or TGL4 or TGL3 or TGL5 | -
TAG lipase (1-16:1, 2-18:1, 3-18:1), lipid particle | triglyceride (1-16:1, 2-18:1, 3-18:1) + H2O -> H+ + oleate + diglyceride (1-16:1, 2-18:1) | cytoplasm | - | LDH1 or TGL4 or TGL3 or TGL5 | -
TAG lipase (1-18:0, 2-18:1, 3-16:0), lipid particle | triglyceride (1-18:0, 2-18:1, 3-16:0) + H2O -> H+ + palmitate + diglyceride (1-18:0, 2-18:1) | cytoplasm | - | LDH1 or TGL4 or TGL3 or TGL5 | -
DAG lipase (1-18:0, 2-18:1), lipid particle | diglyceride (1-18:0, 2-18:1) + H2O -> H+ + oleate + 1-monoglyceride (18:0) | cytoplasm | - | TGL3 | -
TAG lipase (1-18:0, 2-18:1, 3-16:1), lipid particle | triglyceride (1-18:0, 2-18:1, 3-16:1) + H2O -> H+ + palmitoleate + diglyceride (1-18:0, 2-18:1) | cytoplasm | - | LDH1 or TGL4 or TGL3 or TGL5 | -
TAG lipase (1-18:0, 2-18:1, 3-18:0), lipid particle | triglyceride (1-18:0, 2-18:1, 3-18:0) + H2O -> H+ + stearate + diglyceride (1-18:0, 2-18:1) | cytoplasm | - | LDH1 or TGL4 or TGL3 or TGL5 | -
TAG lipase (1-18:0, 2-18:1, 3-18:1), lipid particle | triglyceride (1-18:0, 2-18:1, 3-18:1) + H2O -> H+ + oleate + diglyceride (1-18:0, 2-18:1) | cytoplasm | - | LDH1 or TGL4 or TGL3 or TGL5 | -
TAG lipase (1-18:1, 2-18:1, 3-16:0), lipid particle | triglyceride (1-18:1, 2-18:1, 3-16:0) + H2O -> H+ + palmitate + diglyceride (1-18:1, 2-18:1) | cytoplasm | - | LDH1 or TGL4 or TGL3 or TGL5 | -
DAG lipase (1-18:1, 2-18:1), lipid particle | diglyceride (1-18:1, 2-18:1) + H2O -> H+ + oleate + 1-monoglyceride (18:1) | cytoplasm | - | TGL3 | -
TAG lipase (1-18:1, 2-18:1, 3-16:1), lipid particle | triglyceride (1-18:1, 2-18:1, 3-16:1) + H2O -> H+ + palmitoleate + diglyceride (1-18:1, 2-18:1) | cytoplasm | - | LDH1 or TGL4 or TGL3 or TGL5 | -
TAG lipase (1-18:1, 2-18:1, 3-18:0), lipid particle | triglyceride (1-18:1, 2-18:1, 3-18:0) + H2O -> H+ + stearate + diglyceride (1-18:1, 2-18:1) | cytoplasm | - | LDH1 or TGL4 or TGL3 or TGL5 | -
TAG lipase (1-18:1, 2-18:1, 3-18:1), lipid particle | triglyceride (1-18:1, 2-18:1, 3-18:1) + H2O -> H+ + oleate + diglyceride (1-18:1, 2-18:1) | cytoplasm | - | LDH1 or TGL4 or TGL3 or TGL5 | -
lysoPE (1-16:0) oleoyl-CoA acyltransferase, lipid particle | oleoyl-CoA + 1-acylglycerophosphoethanolamine (16:0) -> CoA + phosphatidylethanolamine (1-16:0, 2-18:1) | cytoplasm | - | TGL3 | -
lysoPE (1-16:1) oleoyl-CoA acyltransferase, lipid particle | oleoyl-CoA + 1-acylglycerophosphoethanolamine (16:1) -> CoA + phosphatidylethanolamine (1-16:1, 2-18:1) | cytoplasm | - | TGL3 | -
lysoPE (1-18:0) oleoyl-CoA acyltransferase, lipid particle | oleoyl-CoA + 1-acylglycerophosphoethanolamine (18:0) -> CoA + phosphatidylethanolamine (1-18:0, 2-18:1) | cytoplasm | - | TGL3 | -
lysoPE (1-18:1) oleoyl-CoA acyltransferase, lipid particle | oleoyl-CoA + 1-acylglycerophosphoethanolamine (18:1) -> CoA + phosphatidylethanolamine (1-18:1, 2-18:1) | cytoplasm | - | TGL3 | -
D-Glyceraldehyde:NAD+ oxidoreductase | D-glyceraldehyde + H2O + NAD <-> 2 H+ + NADH + D-Glycerate | cytoplasm | - | HFD1 | -
Glycerol-2-phosphate phosphohydrolase | H2O + glycerol 2-phosphate(2-) -> glycerol + phosphate | cytoplasm | - | - | -
glycerol-1-phosphate phosphohydrolase | H2O + glycerol 1-phosphate -> glycerol + phosphate | cytoplasm | - | GPP1 or GPP2 | -
PA phosphatase (1-16:0, 2-16:1), vacuolar membrane | phosphatidate (1-16:0, 2-16:1) + H2O -> phosphate + diglyceride (1-16:0, 2-16:1) + 2 H+ | cytoplasm | - | DPP1 | -
PA phosphatase (1-16:0, 2-18:1), vacuolar membrane | H2O + phosphatidate (1-16:0, 2-18:1) -> phosphate + diglyceride (1-16:0, 2-18:1) + 2 H+ | cytoplasm | - | DPP1 | -
PA phosphatase (1-16:1, 2-16:1), vacuolar membrane | H2O + phosphatidate (1-16:1, 2-16:1) -> phosphate + diglyceride (1-16:1, 2-16:1) + 2 H+ | cytoplasm | - | DPP1 | -
PA phosphatase (1-16:1, 2-18:1), vacuolar membrane | H2O + phosphatidate (1-16:1, 2-18:1) -> phosphate + diglyceride (1-16:1, 2-18:1) + 2 H+ | cytoplasm | - | DPP1 | -
PA phosphatase (1-18:0, 2-16:1), vacuolar membrane | H2O + phosphatidate (1-18:0, 2-16:1) -> phosphate + diglyceride (1-18:0, 2-16:1) + 2 H+ | cytoplasm | - | DPP1 | -
PA phosphatase (1-18:0, 2-18:1), vacuolar membrane | H2O + phosphatidate (1-18:0, 2-18:1) -> phosphate + diglyceride (1-18:0, 2-18:1) + 2 H+ | cytoplasm | - | DPP1 | -
PA phosphatase (1-18:1, 2-16:1), vacuolar membrane | H2O + phosphatidate (1-18:1, 2-16:1) -> phosphate + diglyceride (1-18:1, 2-16:1) + 2 H+ | cytoplasm | - | DPP1 | -
PA phosphatase (1-18:1, 2-18:1), vacuolar membrane | H2O + phosphatidate (1-18:1, 2-18:1) -> phosphate + diglyceride (1-18:1, 2-18:1) + 2 H+ | cytoplasm | - | DPP1 | -
PA phosphatase (1-16:0, 2-16:1), Golgi membrane | phosphatidate (1-16:0, 2-16:1) + H2O -> phosphate + diglyceride (1-16:0, 2-16:1) + 2 H+ | cytoplasm | - | LPP1 | -
PA phosphatase (1-16:0, 2-18:1), Golgi membrane | H2O + phosphatidate (1-16:0, 2-18:1) -> phosphate + diglyceride (1-16:0, 2-18:1) + 2 H+ | cytoplasm | - | LPP1 | -
PA phosphatase (1-16:1, 2-16:1), Golgi membrane | H2O + phosphatidate (1-16:1, 2-16:1) -> phosphate + diglyceride (1-16:1, 2-16:1) + 2 H+ | cytoplasm | - | LPP1 | -
PA phosphatase (1-16:1, 2-18:1), Golgi membrane | H2O + phosphatidate (1-16:1, 2-18:1) -> phosphate + diglyceride (1-16:1, 2-18:1) + 2 H+ | cytoplasm | - | LPP1 | -
PA phosphatase (1-18:0, 2-16:1), Golgi membrane | H2O + phosphatidate (1-18:0, 2-16:1) -> phosphate + diglyceride (1-18:0, 2-16:1) + 2 H+ | cytoplasm | - | LPP1 | -
PA phosphatase (1-18:0, 2-18:1), Golgi membrane | H2O + phosphatidate (1-18:0, 2-18:1) -> phosphate + diglyceride (1-18:0, 2-18:1) + 2 H+ | cytoplasm | - | LPP1 | -
PA phosphatase (1-18:1, 2-16:1), Golgi membrane | H2O + phosphatidate (1-18:1, 2-16:1) -> phosphate + diglyceride (1-18:1, 2-16:1) + 2 H+ | cytoplasm | - | LPP1 | -
PA phosphatase (1-18:1, 2-18:1), Golgi membrane | H2O + phosphatidate (1-18:1, 2-18:1) -> phosphate + diglyceride (1-18:1, 2-18:1) + 2 H+ | cytoplasm | - | LPP1 | -
DGPP phosphatase (1-16:0, 2-16:1), vacuolar membrane | H2O + 1,2-diacylglycerol 3-diphosphate (1-16:0, 2-16:1) -> phosphatidate (1-16:0, 2-16:1) + phosphate + 2 H+ | cytoplasm | - | DPP1 | -
PA kinase (1-16:0, 2-16:1), vacuolar membrane | phosphatidate (1-16:0, 2-16:1) + H+ + ATP <-> ADP + 1,2-diacylglycerol 3-diphosphate (1-16:0, 2-16:1) | cytoplasm | - | - | -
DGPP phosphatase (1-16:1, 2-16:1), vacuolar membrane | H2O + 1,2-diacylglycerol 3-diphosphate (1-16:1, 2-16:1) -> phosphate + phosphatidate (1-16:1, 2-16:1) + 2 H+ | cytoplasm | - | DPP1 | -
PA kinase (1-16:1, 2-16:1), vacuolar membrane | phosphatidate (1-16:1, 2-16:1) + H+ + ATP <-> ADP + 1,2-diacylglycerol 3-diphosphate (1-16:1, 2-16:1) | cytoplasm | - | - | -
DGPP phosphatase (1-18:0, 2-16:1), vacuolar membrane | H2O + 1,2-diacylglycerol 3-diphosphate (1-18:0, 2-16:1) -> phosphate + phosphatidate (1-18:0, 2-16:1) + 2 H+ | cytoplasm | - | DPP1 | -
PA kinase (1-18:0, 2-16:1), vacuolar membrane | phosphatidate (1-18:0, 2-16:1) + H+ + ATP <-> ADP + 1,2-diacylglycerol 3-diphosphate (1-18:0, 2-16:1) | cytoplasm | - | - | -
DGPP phosphatase (1-18:1, 2-16:1), vacuolar membrane | H2O + 1,2-diacylglycerol 3-diphosphate (1-18:1, 2-16:1) -> phosphate + phosphatidate (1-18:1, 2-16:1) + 2 H+ | cytoplasm | - | DPP1 | -
PA kinase (1-18:1, 2-16:1), vacuolar membrane | phosphatidate (1-18:1, 2-16:1) + H+ + ATP <-> ADP + 1,2-diacylglycerol 3-diphosphate (1-18:1, 2-16:1) | cytoplasm | - | - | -
DGPP phosphatase (1-16:0, 2-18:1), vacuolar membrane | H2O + 1,2-diacylglycerol 3-diphosphate (1-16:0, 2-18:1) -> phosphate + phosphatidate (1-16:0, 2-18:1) + 2 H+ | cytoplasm | - | DPP1 | -
PA kinase (1-16:0, 2-18:1), vacuolar membrane | phosphatidate (1-16:0, 2-18:1) + H+ + ATP <-> ADP + 1,2-diacylglycerol 3-diphosphate (1-16:0, 2-18:1) | cytoplasm | - | - | -
DGPP phosphatase (1-16:1, 2-18:1), vacuolar membrane | H2O + 1,2-diacylglycerol 3-diphosphate (1-16:1, 2-18:1) -> phosphate + phosphatidate (1-16:1, 2-18:1) + 2 H+ | cytoplasm | - | DPP1 | -
PA kinase (1-16:1, 2-18:1), vacuolar membrane | phosphatidate (1-16:1, 2-18:1) + H+ + ATP <-> ADP + 1,2-diacylglycerol 3-diphosphate (1-16:1, 2-18:1) | cytoplasm | - | - | -
DGPP phosphatase (1-18:0, 2-18:1), vacuolar membrane | H2O + 1,2-diacylglycerol 3-diphosphate (1-18:0, 2-18:1) -> phosphate + phosphatidate (1-18:0, 2-18:1) + 2 H+ | cytoplasm | - | DPP1 | -
PA kinase (1-18:0, 2-18:1), vacuolar membrane | phosphatidate (1-18:0, 2-18:1) + H+ + ATP <-> ADP + 1,2-diacylglycerol 3-diphosphate (1-18:0, 2-18:1) | cytoplasm | - | - | -
DGPP phosphatase (1-18:1, 2-18:1), vacuolar membrane | H2O + 1,2-diacylglycerol 3-diphosphate (1-18:1, 2-18:1) -> phosphate + phosphatidate (1-18:1, 2-18:1) + 2 H+ | cytoplasm | - | DPP1 | -
PA kinase (1-18:1, 2-18:1), vacuolar membrane | phosphatidate (1-18:1, 2-18:1) + H+ + ATP <-> ADP + 1,2-diacylglycerol 3-diphosphate (1-18:1, 2-18:1) | cytoplasm | - | - | -
DGPP phosphatase (1-16:0, 2-16:1), Golgi membrane | H2O + 1,2-diacylglycerol 3-diphosphate (1-16:0, 2-16:1) -> phosphatidate (1-16:0, 2-16:1) + phosphate + 2 H+ | cytoplasm | - | LPP1 | -
PA kinase (1-16:0, 2-16:1), Golgi membrane | phosphatidate (1-16:0, 2-16:1) + H+ + ATP <-> ADP + 1,2-diacylglycerol 3-diphosphate (1-16:0, 2-16:1) | cytoplasm | - | - | -
DGPP phosphatase (1-16:1, 2-16:1), Golgi membrane | H2O + 1,2-diacylglycerol 3-diphosphate (1-16:1, 2-16:1) -> phosphate + phosphatidate (1-16:1, 2-16:1) + 2 H+ | cytoplasm | - | LPP1 | -
PA kinase (1-16:1, 2-16:1), Golgi membrane | phosphatidate (1-16:1, 2-16:1) + H+ + ATP <-> ADP + 1,2-diacylglycerol 3-diphosphate (1-16:1, 2-16:1) | cytoplasm | - | - | -
DGPP phosphatase (1-18:0, 2-16:1), Golgi membrane | H2O + 1,2-diacylglycerol 3-diphosphate (1-18:0, 2-16:1) -> phosphate + phosphatidate (1-18:0, 2-16:1) + 2 H+ | cytoplasm | - | LPP1 | -
PA kinase (1-18:0, 2-16:1), Golgi membrane | phosphatidate (1-18:0, 2-16:1) + H+ + ATP <-> ADP + 1,2-diacylglycerol 3-diphosphate (1-18:0, 2-16:1) | cytoplasm | - | - | -
DGPP phosphatase (1-18:1, 2-16:1), Golgi membrane | H2O + 1,2-diacylglycerol 3-diphosphate (1-18:1, 2-16:1) -> phosphate + phosphatidate (1-18:1, 2-16:1) + 2 H+ | cytoplasm | - | LPP1 | -
PA kinase (1-18:1, 2-16:1), Golgi membrane | phosphatidate (1-18:1, 2-16:1) + H+ + ATP <-> ADP + 1,2-diacylglycerol 3-diphosphate (1-18:1, 2-16:1) | cytoplasm | - | - | -
DGPP phosphatase (1-16:0, 2-18:1), Golgi membrane | H2O + 1,2-diacylglycerol 3-diphosphate (1-16:0, 2-18:1) -> phosphate + phosphatidate (1-16:0, 2-18:1) + 2 H+ | cytoplasm | - | LPP1 | -
PA kinase (1-16:0, 2-18:1), Golgi membrane | phosphatidate (1-16:0, 2-18:1) + H+ + ATP <-> ADP + 1,2-diacylglycerol 3-diphosphate (1-16:0, 2-18:1) | cytoplasm | - | - | -
DGPP phosphatase (1-16:1, 2-18:1), Golgi membrane | H2O + 1,2-diacylglycerol 3-diphosphate (1-16:1, 2-18:1) -> phosphate + phosphatidate (1-16:1, 2-18:1) + 2 H+ | cytoplasm | - | LPP1 | -
PA kinase (1-16:1, 2-18:1), Golgi membrane | phosphatidate (1-16:1, 2-18:1) + H+ + ATP <-> ADP + 1,2-diacylglycerol 3-diphosphate (1-16:1, 2-18:1) | cytoplasm | - | - | -
DGPP phosphatase (1-18:0, 2-18:1), Golgi membrane | H2O + 1,2-diacylglycerol 3-diphosphate (1-18:0, 2-18:1) -> phosphate + phosphatidate (1-18:0, 2-18:1) + 2 H+ | cytoplasm | - | LPP1 | -
PA kinase (1-18:0, 2-18:1), Golgi membrane | phosphatidate (1-18:0, 2-18:1) + H+ + ATP <-> ADP + 1,2-diacylglycerol 3-diphosphate (1-18:0, 2-18:1) | cytoplasm | - | - | -
DGPP phosphatase (1-18:1, 2-18:1), Golgi membrane | H2O + 1,2-diacylglycerol 3-diphosphate (1-18:1, 2-18:1) -> phosphate + phosphatidate (1-18:1, 2-18:1) + 2 H+ | cytoplasm | - | LPP1 | -
PA kinase (1-18:1, 2-18:1), Golgi membrane | phosphatidate (1-18:1, 2-18:1) + H+ + ATP <-> ADP + 1,2-diacylglycerol 3-diphosphate (1-18:1, 2-18:1) | cytoplasm | - | - | -

Subsystem: Glycerolipid metabolism